One subsystem of SRR9220378.asm1 (Gibbons-Lab/2021_microbiome_course_data), a genome-scale metabolic model of an organism or community that the file does not name: 88 reactions and 8 genes.
The model file names no subsystems; reactions are grouped by the subsystem or pathway that their identifiers have in BiGG, VMH, KEGG or MetaCyc, so a group may be only a fragment of its pathway.

- 2-Acyl-sn-glycero-3-phosphoethanolamine (n-C12:0) + ATP + Dodecanoate (n-C12:0) → AMP + Phosphatidylethanolamine (didodecanoyl, n-C12:0) + Diphosphate in the cytosol. 2-acyl-glycerophospho-ethanolamine acyltransferase (n-C12:0), encoded by k141_13_4.
- 2-Acyl-sn-glycero-3-phosphoethanolamine (n-C14:0) + ATP + Tetradecanoate (n-C14:0) → AMP + Phosphatidylethanolamine (ditetradecanoyl, n-C14:0) + Diphosphate in the cytosol. 2-acyl-glycerophospho-ethanolamine acyltransferase (n-C14:0), encoded by k141_13_4.
- 2-Acyl-sn-glycero-3-phosphoethanolamine (n-C16:0) + ATP + Hexadecanoate (n-C16:0) → AMP + Phosphatidylethanolamine (dihexadecanoyl, n-C16:0) + Diphosphate in the cytosol. 2-acyl-glycerophospho-ethanolamine acyltransferase (n-C16:0) (EC 2.3.1.40), encoded by k141_13_4.
- 2-Acyl-sn-glycero-3-phosphoethanolamine (n-C18:0) + ATP + Octadecanoate (n-C18:0) → AMP + Phosphatidylethanolamine (dioctadecanoyl, n-C18:0) + Diphosphate in the cytosol. 2-acyl-glycerophospho-ethanolamine acyltransferase (n-C18:0) (EC 2.3.1.40), encoded by k141_13_4.
- 2-Acyl-sn-glycero-3-phosphoethanolamine (n-C18:1) + ATP + Octadecenoate (n-C18:1) → AMP + Phosphatidylethanolamine (dioctadec-11-enoyl, n-C18:1) + Diphosphate in the cytosol. 2-acyl-glycerophospho-ethanolamine acyltransferase (n-C18:1), encoded by k141_13_4.
- 2-Acyl-sn-glycero-3-phosphoglycerol (n-C12:0) + ATP + Dodecanoate (n-C12:0) → AMP + Phosphatidylglycerol (didodecanoyl, n-C12:0) + Diphosphate in the cytosol. 2-acyl-glycerophospho-glycerol acyltransferase (n-C12:0), encoded by k141_13_4.
- 2-Acyl-sn-glycero-3-phosphoglycerol (n-C14:0) + ATP + Tetradecanoate (n-C14:0) → AMP + Phosphatidylglycerol (ditetradecanoyl, n-C14:0) + Diphosphate in the cytosol. 2-acyl-glycerophospho-glycerol acyltransferase (n-C14:0), encoded by k141_13_4.
- 2-Acyl-sn-glycero-3-phosphoglycerol (n-C16:0) + ATP + Hexadecanoate (n-C16:0) → AMP + Phosphatidylglycerol (dihexadecanoyl, n-C16:0) + Diphosphate in the cytosol. 2-acyl-glycerophospho-glycerol acyltransferase (n-C16:0), encoded by k141_13_4.
- 2 Phosphatidylglycerol (dihexadecanoyl, n-C16:0) ⇌ Cardiolipin (tetrahexadecanoyl, n-C16:0) + Glycerol in the cytosol. Cardiolipin synthase (n-C16:0), no gene assigned.
- CDP-1,2-dihexadecanoylglycerol + Phosphatidylglycerol (dihexadecanoyl, n-C16:0) ⇌ Cardiolipin (tetrahexadecanoyl, n-C16:0) + CMP + H+ in the cytosol. CLS, no gene assigned.
- 2-Acyl-sn-glycero-3-phosphoglycerol (n-C18:0) + ATP + Octadecanoate (n-C18:0) → AMP + Phosphatidylglycerol (dioctadecanoyl, n-C18:0) + Diphosphate in the cytosol. 2-acyl-glycerophospho-glycerol acyltransferase (n-C18:0), encoded by k141_13_4.
- 2-Acyl-sn-glycero-3-phosphoglycerol (n-C18:1) + ATP + Octadecenoate (n-C18:1) → AMP + Phosphatidylglycerol (dioctadec-11-enoyl, n-C18:1) + Diphosphate in the cytosol. 2-acyl-glycerophospho-glycerol acyltransferase (n-C18:1), encoded by k141_13_4.
- 1,2-Diacyl-sn-glycerol (ditetradecanoyl, n-C14:0) + ATP → ADP + H+ + 1,2-ditetradecanoyl-sn-glycerol 3-phosphate in the cytosol. Diacylglycerol kinase (n-C14:0), no gene assigned.
- CTP + H+ + 1,2-ditetradecanoyl-sn-glycerol 3-phosphate → CDP-1,2-ditetradecanoylglycerol + Diphosphate in the cytosol. CDP-diacylglycerol synthetase (n-C14:0) (EC 2.7.7.41), encoded by k141_16_76.
- CDP-1,2-ditetradecanoylglycerol + Glycerol 3-phosphate → CMP + H+ + Phosphatidylglycerophosphate (ditetradecanoyl, n-C14:0) in the cytosol. Phosphatidylglycerol synthase (n-C14:0), encoded by k141_11_12 or k141_16_87.
- 1,2-Diacyl-sn-glycerol (ditetradec-7-enoyl, n-C14:1) + ATP → ADP + H+ + 1,2-ditetradec-7-enoyl-sn-glycerol 3-phosphate in the cytosol. Diacylglycerol kinase (n-C14:1), no gene assigned.
- CTP + H+ + 1,2-ditetradec-7-enoyl-sn-glycerol 3-phosphate → CDP-1,2-ditetradec-7-enoylglycerol + Diphosphate in the cytosol. CDP-diacylglycerol synthetase (n-C14:1) (EC 2.7.7.41), encoded by k141_16_76.
- CDP-1,2-ditetradec-7-enoylglycerol + Glycerol 3-phosphate → CMP + H+ + Phosphatidylglycerophosphate (ditetradec-7-enoyl, n-C14:1) in the cytosol. Phosphatidylglycerol synthase (n-C14:1), encoded by k141_11_12 or k141_16_87.
- 1,2-Diacyl-sn-glycerol (dihexadecanoyl, n-C16:0) + ATP → ADP + H+ + 1,2-dihexadecanoyl-sn-glycerol 3-phosphate in the cytosol. Diacylglycerol kinase (n-C16:0) (EC 2.7.1.107), no gene assigned.
- CTP + H+ + 1,2-dihexadecanoyl-sn-glycerol 3-phosphate → CDP-1,2-dihexadecanoylglycerol + Diphosphate in the cytosol. CDP-diacylglycerol synthetase (n-C16:0) (EC 2.7.7.41), encoded by k141_16_76.
- CDP-1,2-dihexadecanoylglycerol + H2O → CMP + 2 H+ + 1,2-dihexadecanoyl-sn-glycerol 3-phosphate in the cytosol. CDP-Diacylglycerol pyrophostatase (n-C16:0) (EC 3.6.1.26), no gene assigned.
- CDP-1,2-dihexadecanoylglycerol + Glycerol 3-phosphate → CMP + H+ + Phosphatidylglycerophosphate (dihexadecanoyl, n-C16:0) in the cytosol. Phosphatidylglycerol synthase (n-C16:0) (EC 2.7.8.5), encoded by k141_11_12 or k141_16_87.
- H2O + Phosphatidylglycerophosphate (dihexadecanoyl, n-C16:0) → Phosphatidylglycerol (dihexadecanoyl, n-C16:0) + Phosphate in the cytosol. Phosphatidylglycerol phosphate phosphatase (n-C16:0) (EC 3.1.3.27), encoded by k141_8_23.
- 1,2-Diacyl-sn-glycerol (dihexadec-9-enoyl, n-C16:1) + ATP → ADP + H+ + 1,2-dihexadec-9-enoyl-sn-glycerol 3-phosphate in the cytosol. Diacylglycerol kinase (n-C16:1), no gene assigned.
- CTP + H+ + 1,2-dihexadec-9-enoyl-sn-glycerol 3-phosphate → CDP-1,2-dihexadec-9-enoylglycerol + Diphosphate in the cytosol. CDP-diacylglycerol synthetase (n-C16:1) (EC 2.7.7.41), encoded by k141_16_76.
- CDP-1,2-dihexadec-9-enoylglycerol + Glycerol 3-phosphate → CMP + H+ + Phosphatidylglycerophosphate (dihexadec-9-enoyl, n-C16:1) in the cytosol. Phosphatidylglycerol synthase (n-C16:1) (EC 2.7.8.5), encoded by k141_11_12 or k141_16_87.
- 1,2-Diacyl-sn-glycerol (dioctadecanoyl, n-C18:0) + ATP → ADP + H+ + 1,2-dioctadecanoyl-sn-glycerol 3-phosphate in the cytosol. Diacylglycerol kinase (n-C18:0), no gene assigned.
- CTP + H+ + 1,2-dioctadecanoyl-sn-glycerol 3-phosphate → CDP-1,2-dioctadecanoylglycerol + Diphosphate in the cytosol. CDP-diacylglycerol synthetase (n-C18:0) (EC 2.7.7.41), encoded by k141_16_76.
- CDP-1,2-dioctadecanoylglycerol + Glycerol 3-phosphate → CMP + H+ + Phosphatidylglycerophosphate (dioctadecanoyl, n-C18:0) in the cytosol. Phosphatidylglycerol synthase (n-C18:0) (EC 2.7.8.5), encoded by k141_11_12 or k141_16_87.
- 1,2-Diacyl-sn-glycerol (dioctadec-11-enoyl, n-C18:1) + ATP → ADP + H+ + 1,2-dioctadec-11-enoyl-sn-glycerol 3-phosphate in the cytosol. Diacylglycerol kinase (n-C18:1), no gene assigned.
- CTP + H+ + 1,2-dioctadec-11-enoyl-sn-glycerol 3-phosphate → CDP-1,2-dioctadec-11-enoylglycerol + Diphosphate in the cytosol. CDP-diacylglycerol synthetase (n-C18:1) (EC 2.7.7.41), encoded by k141_16_76.
- CDP-1,2-dioctadec-11-enoylglycerol + Glycerol 3-phosphate → CMP + H+ + Phosphatidylglycerophosphate (dioctadec-11-enoyl, n-C18:1) in the cytosol. Phosphatidylglycerol synthase (n-C18:1) (EC 2.7.8.5), encoded by k141_11_12 or k141_16_87.
- Dihydroxyacetone phosphate + H+ + NADH ⇌ Glycerol 3-phosphate + NAD+ in the cytosol. Glycerol 3 phosphate dehydrogenase  NAD (EC 1.1.1.8, 1.1.1.94), encoded by k141_12_290.
- Dodecanoyl-ACP (n-C12:0ACP) + Glycerol 3-phosphate → 1-dodecanoyl-sn-glycerol 3-phosphate + Acyl carrier protein in the cytosol. Glycerol-3-phosphate acyltransferase (C12:0) (EC 2.3.1.15), no gene assigned.
- 1-dodecanoyl-sn-glycerol 3-phosphate + Dodecanoyl-ACP (n-C12:0ACP) → Acyl carrier protein + 1,2-didodecanoyl-sn-glycerol 3-phosphate in the cytosol. 1-tetradecanoyl-sn-glycerol 3-phosphate O-acyltransferase (n-C12:0) (EC 2.3.1.51), encoded by k141_11_2.
- CTP + H+ + 1,2-didodecanoyl-sn-glycerol 3-phosphate → CDP-1,2-didodecanoylglycerol + Diphosphate in the cytosol. CDP-diacylglycerol synthetase (n-C12:0) (EC 2.7.7.41), encoded by k141_16_76.
- CDP-1,2-didodecanoylglycerol + Glycerol 3-phosphate → CMP + H+ + Phosphatidylglycerophosphate (didodecanoyl, n-C12:0) in the cytosol. Phosphatidylglycerol synthase (n-C12:0) (EC 2.7.8.5), encoded by k141_11_12 or k141_16_87.
- Glycerol 3-phosphate + Cis-tetradec-7-enoyl-[acyl-carrier protein] (n-C14:1) → 1-tetradec-7-enoyl-sn-glycerol 3-phosphate + Acyl carrier protein in the cytosol. Glycerol-3-phosphate acyltransferase (C14:1) (EC 2.3.1.15), no gene assigned.
- 1-tetradec-7-enoyl-sn-glycerol 3-phosphate + Cis-tetradec-7-enoyl-[acyl-carrier protein] (n-C14:1) → Acyl carrier protein + 1,2-ditetradec-7-enoyl-sn-glycerol 3-phosphate in the cytosol. 1-tetradec-7-enoyl-sn-glycerol 3-phosphate O-acyltransferase (n-C14:1) (EC 2.3.1.51), encoded by k141_11_2.
- Glycerol 3-phosphate + Cis-hexadec-9-enoyl-[acyl-carrier protein] (n-C16:1) → 1-hexadec-9-enoyl-sn-glycerol 3-phosphate + Acyl carrier protein in the cytosol. Glycerol-3-phosphate acyltransferase (C16:1) (EC 2.3.1.15), no gene assigned.
- 1-hexadec-9-enoyl-sn-glycerol 3-phosphate + Cis-hexadec-9-enoyl-[acyl-carrier protein] (n-C16:1) → Acyl carrier protein + 1,2-dihexadec-9-enoyl-sn-glycerol 3-phosphate in the cytosol. 1-hexadec-7-enoyl-sn-glycerol 3-phosphate O-acyltransferase (n-C16:1) (EC 2.3.1.51), encoded by k141_11_2.
- Sn-Glycero-3-phosphocholine + H2O → Choline + Glycerol 3-phosphate + H+ in the cytosol. Glycerophosphodiester phosphodiesterase (Glycerophosphocholine) (EC 3.1.4.2, 3.1.4.46), encoded by k141_15_46.
- Sn-Glycero-3-phosphoethanolamine + H2O → Ethanolamine + Glycerol 3-phosphate + H+ in the cytosol. Glycerophosphodiester phosphodiesterase (Glycerophosphoethanolamine) (EC 3.1.4.2, 3.1.4.46), encoded by k141_15_46.
- Sn-Glycero-3-phospho-1-inositol + H2O → Glycerol 3-phosphate + H+ + Myo-Inositol in the cytosol. Glycerophosphodiester phosphodiesterase (Glycerophosphoinositol) (EC 3.1.4.44), encoded by k141_15_46.
- 2-Acyl-sn-glycero-3-phosphoglycerol (n-C14:1) + H2O → Glycerophosphoglycerol + H+ + Tetradecenoate (n-C14:1) in the cytosol. Lysophospholipase L2 (2-acylglycerophosphoglycerol, n-C14:1), no gene assigned.
- Glycerophosphoglycerol + H2O → Glycerol 3-phosphate + Glycerol + H+ in the cytosol. Glycerophosphodiester phosphodiesterase (Glycerophosphoglycerol) (EC 3.1.4.46), encoded by k141_15_46.
- 2-Acyl-sn-glycero-3-phosphoethanolamine (n-C14:1) + ATP + Tetradecenoate (n-C14:1) → AMP + Phosphatidylethanolamine (ditetradec-7-enoyl, n-C14:1) + Diphosphate in the cytosol. 2-acyl-glycerophospho-ethanolamine acyltransferase (n-C14:1), encoded by k141_13_4.
- 2-Acyl-sn-glycero-3-phosphoglycerol (n-C14:1) + ATP + Tetradecenoate (n-C14:1) → AMP + Phosphatidylglycerol (ditetradec-7-enoyl, n-C14:1) + Diphosphate in the cytosol. 2-acyl-glycerophospho-glycerol acyltransferase (n-C14:1), encoded by k141_13_4.
- 2-Acyl-sn-glycero-3-phosphoglycerol (n-C16:1) + H2O → Glycerophosphoglycerol + H+ + Hexadecenoate (n-C16:1) in the cytosol. Lysophospholipase L2 (2-acylglycerophosphoglycerol, n-C16:1), no gene assigned.
- 2-Acyl-sn-glycero-3-phosphoethanolamine (n-C16:1) + ATP + Hexadecenoate (n-C16:1) → AMP + Phosphatidylethanolamine (dihexadec-9enoyl, n-C16:1) + Diphosphate in the cytosol. 2-acyl-glycerophospho-ethanolamine acyltransferase (n-C16:1), encoded by k141_13_4.
- 2-Acyl-sn-glycero-3-phosphoglycerol (n-C16:1) + ATP + Hexadecenoate (n-C16:1) → AMP + Phosphatidylglycerol (dihexadec-9-enoyl, n-C16:1) + Diphosphate in the cytosol. 2-acyl-glycerophospho-glycerol acyltransferase (n-C16:1), encoded by k141_13_4.
- H2O + 1,2-ditetradec-7-enoyl-sn-glycerol 3-phosphate → 1,2-Diacyl-sn-glycerol (ditetradec-7-enoyl, n-C14:1) + Phosphate in the periplasm. Phosphatidate phosphatase (periplasmic, n-C14:1), no gene assigned.
- H2O + 1,2-dihexadecanoyl-sn-glycerol 3-phosphate → 1,2-Diacyl-sn-glycerol (dihexadecanoyl, n-C16:0) + Phosphate in the periplasm. Phosphatidate phosphatase (periplasmic, n-C16:0) (EC 3.1.3.4), no gene assigned.
- H2O + 1,2-dihexadec-9-enoyl-sn-glycerol 3-phosphate → 1,2-Diacyl-sn-glycerol (dihexadec-9-enoyl, n-C16:1) + Phosphate in the periplasm. Phosphatidate phosphatase (periplasmic, n-C16:1), no gene assigned.
- H2O + Phosphatidylglycerophosphate (didodecanoyl, n-C12:0) → Phosphatidylglycerol (didodecanoyl, n-C12:0) + Phosphate in the periplasm. Phosphatidylglycerol phosphate phosphatase (periplasm, n-C14:0) (EC 3.1.3.27), no gene assigned.
- H2O + Phosphatidylglycerol (didodecanoyl, n-C12:0) → 2-Acyl-sn-glycero-3-phosphoglycerol (n-C12:0) + Dodecanoate (n-C12:0) + H+ in the periplasm. Phospholipase A1 (phosphatidylglycerol, n-C12:0) (periplasm), no gene assigned.
- H2O + Phosphatidylglycerol (didodecanoyl, n-C12:0) → 1-Acyl-sn-glycero-3-phosphoglycerol (n-C12:0) + Dodecanoate (n-C12:0) + H+ in the periplasm. Phospholipase A2 (phosphatidylglycerol, n-C12:0) (periplasm), no gene assigned.
- 1-Acyl-sn-glycero-3-phosphoglycerol (n-C12:0) + H2O → Dodecanoate (n-C12:0) + Glycerophosphoglycerol + H+ in the periplasm. Lysophospholipase L1 (2-acylglycerophosphoglycerol, n-C12:0) (periplasm), no gene assigned.
- H2O + Phosphatidylglycerophosphate (ditetradecanoyl, n-C14:0) → Phosphatidylglycerol (ditetradecanoyl, n-C14:0) + Phosphate in the periplasm. Phosphatidylglycerol phosphate phosphatase (periplasm, n-C14:0), no gene assigned.
- 2 Phosphatidylglycerol (ditetradecanoyl, n-C14:0) ⇌ Cardiolipin (tetratetradecanoyl, n-C14:0) + Glycerol in the periplasm. Cardiolipin synthase (periplasmic, n-C14:0), no gene assigned.
- Cardiolipin (tetratetradecanoyl, n-C14:0) + H2O → H+ + 1,2-ditetradecanoyl-sn-glycerol 3-phosphate + Phosphatidylglycerol (ditetradecanoyl, n-C14:0) in the periplasm. Cardiolipin hydrolase (periplasm, n-C14:0), no gene assigned.
- H2O + 1,2-ditetradecanoyl-sn-glycerol 3-phosphate → 1,2-Diacyl-sn-glycerol (ditetradecanoyl, n-C14:0) + Phosphate in the periplasm. Phosphatidate phosphatase (periplasmic, n-C14:0), no gene assigned.
- H2O + Phosphatidylglycerol (ditetradecanoyl, n-C14:0) → 2-Acyl-sn-glycero-3-phosphoglycerol (n-C14:0) + H+ + Tetradecanoate (n-C14:0) in the periplasm. Phospholipase A1 (phosphatidylglycerol, n-C14:0) (periplasm), no gene assigned.
- 2 Phosphatidylglycerol (dioctadecanoyl, n-C18:0) ⇌ Cardiolipin (tetraoctadecanoyl, n-C18:0) + Glycerol in the periplasm. Cardiolipin synthase (periplasmic, n-C18:0), no gene assigned.
- Cardiolipin (tetraoctadecanoyl, n-C18:0) + H2O → H+ + 1,2-dioctadecanoyl-sn-glycerol 3-phosphate + Phosphatidylglycerol (dioctadecanoyl, n-C18:0) in the periplasm. Cardiolipin hydrolase (periplasm, n-C18:0), no gene assigned.
- H2O + 1,2-dioctadecanoyl-sn-glycerol 3-phosphate → 1,2-Diacyl-sn-glycerol (dioctadecanoyl, n-C18:0) + Phosphate in the periplasm. Phosphatidate phosphatase (periplasmic, n-C18:0), no gene assigned.
- H2O + Phosphatidylglycerol (dioctadecanoyl, n-C18:0) → 2-Acyl-sn-glycero-3-phosphoglycerol (n-C18:0) + H+ + Octadecanoate (n-C18:0) in the periplasm. Phospholipase A1 (phosphatidylglycerol, n-C18:0) (periplasm), no gene assigned.
- 2 Phosphatidylglycerol (dioctadec-11-enoyl, n-C18:1) ⇌ Cardiolipin (tetraoctadec-11-enoyl, n-C18:1) + Glycerol in the periplasm. Cardiolipin synthase (periplasmic, n-C18:1), no gene assigned.
- Cardiolipin (tetraoctadec-11-enoyl, n-C18:1) + H2O → H+ + 1,2-dioctadec-11-enoyl-sn-glycerol 3-phosphate + Phosphatidylglycerol (dioctadec-11-enoyl, n-C18:1) in the periplasm. Cardiolipin hydrolase (periplasm, n-C18:1), no gene assigned.
- H2O + 1,2-dioctadec-11-enoyl-sn-glycerol 3-phosphate → 1,2-Diacyl-sn-glycerol (dioctadec-11-enoyl, n-C18:1) + Phosphate in the periplasm. Phosphatidate phosphatase (periplasmic, n-C18:1), no gene assigned.
- H2O + Phosphatidylglycerol (dioctadec-11-enoyl, n-C18:1) → 2-Acyl-sn-glycero-3-phosphoglycerol (n-C18:1) + H+ + Octadecenoate (n-C18:1) in the periplasm. Phospholipase A1 (phosphatidylglycerol, n-C18:1) (periplasm), no gene assigned.
- H2O + Phosphatidylglycerophosphate (ditetradec-7-enoyl, n-C14:1) → Phosphatidylglycerol (ditetradec-7-enoyl, n-C14:1) + Phosphate in the periplasm. Phosphatidylglycerol phosphate phosphatase (periplasm, n-C14:1), no gene assigned.
- H2O + Phosphatidylglycerol (ditetradec-7-enoyl, n-C14:1) → 2-Acyl-sn-glycero-3-phosphoglycerol (n-C14:1) + H+ + Tetradecenoate (n-C14:1) in the periplasm. Phospholipase A1 (phosphatidylglycerol, n-C14:1) (periplasm), no gene assigned.
- H2O + Phosphatidylglycerophosphate (dihexadecanoyl, n-C16:0) → Phosphatidylglycerol (dihexadecanoyl, n-C16:0) + Phosphate in the periplasm. Phosphatidylglycerol phosphate phosphatase (periplasm, n-C16:0) (EC 3.1.3.27), no gene assigned.
- H2O + Phosphatidylglycerol (dihexadecanoyl, n-C16:0) → 2-Acyl-sn-glycero-3-phosphoglycerol (n-C16:0) + H+ + Hexadecanoate (n-C16:0) in the periplasm. Phospholipase A1 (phosphatidylglycerol, n-C16:0) (periplasm), no gene assigned.
- H2O + Phosphatidylglycerophosphate (dihexadec-9-enoyl, n-C16:1) → Phosphatidylglycerol (dihexadec-9-enoyl, n-C16:1) + Phosphate in the periplasm. Phosphatidylglycerol phosphate phosphatase (periplasm, n-C16:1) (EC 3.1.3.27), no gene assigned.
- H2O + Phosphatidylglycerol (dihexadec-9-enoyl, n-C16:1) → 2-Acyl-sn-glycero-3-phosphoglycerol (n-C16:1) + H+ + Hexadecenoate (n-C16:1) in the periplasm. Phospholipase A1 (phosphatidylglycerol, n-C16:1) (periplasm), no gene assigned.
- H2O + Phosphatidylglycerophosphate (dioctadecanoyl, n-C18:0) → Phosphatidylglycerol (dioctadecanoyl, n-C18:0) + Phosphate in the periplasm. Phosphatidylglycerol phosphate phosphatase (periplasm, n-C18:0) (EC 3.1.3.27), no gene assigned.
- H2O + Phosphatidylglycerophosphate (dioctadec-11-enoyl, n-C18:1) → Phosphatidylglycerol (dioctadec-11-enoyl, n-C18:1) + Phosphate in the periplasm. Phosphatidylglycerol phosphate phosphatase (periplasm, n-C18:1) (EC 3.1.3.27), no gene assigned.
- H2O + Phosphatidylethanolamine (didodecanoyl, n-C12:0) → 2-Acyl-sn-glycero-3-phosphoethanolamine (n-C12:0) + Dodecanoate (n-C12:0) + H+ in the periplasm. Phospholipase A1 (phosphatidylethanolamine, n-C12:0) (periplasm), no gene assigned.
- H2O + Phosphatidylethanolamine (ditetradecanoyl, n-C14:0) → 2-Acyl-sn-glycero-3-phosphoethanolamine (n-C14:0) + H+ + Tetradecanoate (n-C14:0) in the periplasm. Phospholipase A1 (phosphatidylethanolamine, n-C14:0) (periplasm), no gene assigned.
- H2O + Phosphatidylethanolamine (ditetradec-7-enoyl, n-C14:1) → 2-Acyl-sn-glycero-3-phosphoethanolamine (n-C14:1) + H+ + Tetradecenoate (n-C14:1) in the periplasm. Phospholipase A1 (phosphatidylethanolamine, n-C14:1) (periplasm), no gene assigned.
- H2O + Phosphatidylethanolamine (dihexadecanoyl, n-C16:0) → 2-Acyl-sn-glycero-3-phosphoethanolamine (n-C16:0) + H+ + Hexadecanoate (n-C16:0) in the periplasm. Phospholipase A1 (phosphatidylethanolamine, n-C16:0) (periplasm) (EC 3.1.1.32), no gene assigned.
- H2O + Phosphatidylethanolamine (dihexadec-9enoyl, n-C16:1) → 2-Acyl-sn-glycero-3-phosphoethanolamine (n-C16:1) + H+ + Hexadecenoate (n-C16:1) in the periplasm. Phospholipase A1 (phosphatidylethanolamine, n-C16:1) (periplasm), no gene assigned.
- H2O + Phosphatidylethanolamine (dioctadecanoyl, n-C18:0) → 2-Acyl-sn-glycero-3-phosphoethanolamine (n-C18:0) + H+ + Octadecanoate (n-C18:0) in the periplasm. Phospholipase A1 (phosphatidylethanolamine, n-C18:0) (periplasm) (EC 3.1.1.32), no gene assigned.
- H2O + Phosphatidylethanolamine (dioctadec-11-enoyl, n-C18:1) → 2-Acyl-sn-glycero-3-phosphoethanolamine (n-C18:1) + H+ + Octadecenoate (n-C18:1) in the periplasm. Phospholipase A1 (phosphatidylethanolamine, n-C18:1) (periplasm), no gene assigned.
- H2O + 1,2-didodecanoyl-sn-glycerol 3-phosphate → 1-dodecanoyl-sn-glycerol 3-phosphate + Dodecanoate (n-C12:0) + H+ in the periplasm. Phospholipase A2 (phosphatidate, n-C12:0) (periplasm) (EC 3.1.1.4), no gene assigned.
- 1-dodecanoyl-sn-glycerol 3-phosphate + H2O → Dodecanoate (n-C12:0) + Glycerol 3-phosphate + H+ in the periplasm. Lysophospholipase L1 (2-acylglycerophosphotidate, n-C12:0) (periplasm) (EC 3.1.1.5), no gene assigned.

Genes: k141_13_4, k141_11_2, k141_16_76, k141_12_290, k141_15_46, k141_8_23, k141_11_12, k141_16_87

Subsystem: Glycerophospholipid metabolism